# Tyrosine metabolism - Thermotoga sp. 2812B
KEGG pathway thq00350
Organism: Thermotoga sp. 2812B (Prokaryotes > Bacteria > Thermotogota > Thermotoga)
Derived from the reference map by orthology, which does not show that the pathway is active here.
Class: Metabolism > Amino acid metabolism

## Reactions
L-Tyrosine <=> 3-(4-Hydroxyphenyl)pyruvate. L-Tyrosine + 2-Oxoglutarate <=> 3-(4-Hydroxyphenyl)pyruvate + L-Glutamate (R00734, EC 2.6.1.1, 2.6.1.9). Catalysed by aspartate aminotransferase: T2812B_05665, T2812B_07765; histidinol-phosphate aminotransferase: T2812B_08835.
3,4-Dihydroxyphenylethyleneglycol <=> 3,4-Dihydroxymandelaldehyde. 3,4-Dihydroxyphenylethyleneglycol + NAD+ <=> 3,4-Dihydroxymandelaldehyde + NADH + H+ (R04880, EC 1.1.1.1). Catalysed by alcohol dehydrogenase: T2812B_04240.
